Vitamin B12 metabolism in Arthrobacter castelli DSM 16402
Subsystem of AGORA 1.03 Arthrobacter castelli DSM 16402, a genome-scale metabolic model of Arthrobacter castelli DSM 16402. It holds 12 reactions and 5 genes.

reaction | equation | compartment | EC | gene rule | PMID
Cobinamide adenyltransferase | ATP + Cobinamide + proton <-> Adenosyl cobinamide + triphosphate(5-) | cytosol | 2.5.1.17 | unknown gene | -
Adenosyl cobinamide kinase | Adenosyl cobinamide + ATP -> Adenosyl cobinamide phosphate + ADP + proton | cytosol | 2.7.1.156 | g.207043.CDS.2068 | -
Adenosyl cobinamide phosphate guanyltransferase | Adenosyl cobinamide phosphate + GTP + proton -> Adenosine-GDP-cobinamide + Diphosphate | cytosol | 2.7.7.62 | unknown gene | -
Adenosylcobalamin 5-phosphate synthase | Adenosine-GDP-cobinamide + N1-(alpha-D-ribosyl)-5,6-dimethylbenzimidazole -> Adenosylcobalamin + GMP + proton | cytosol | 2.7.8.26 | unknown gene | -
Adenosyl cobinamide kinase (GTP) | Adenosyl cobinamide + GTP -> Adenosyl cobinamide phosphate + GDP + proton | cytosol | - | g.207043.CDS.2068 | -
precorrin-8X methylmutase | cobalt-precorrin 8 <-> Cobyrinate | cytosol | 5.4.99.60 | g.207043.CDS.4301 | -
precorrin-8X methylmutase | proton + Precorrin 8 -> Hydrogenobyrinate | cytosol | 5.4.99.61 | g.207043.CDS.4301 | -
alpha-ribazole 5-phosphate phosphatase | N1-(5-Phospho-alpha-D-ribosyl)-5,6-dimethylbenzimidazole + Water -> hydrogenphosphate + N1-(alpha-D-ribosyl)-5,6-dimethylbenzimidazole | cytosol | 3.1.3.73 | unknown gene | -
S adenosyl L methionine uroporphyrinogen III C methyltransferase | S-Adenosyl-L-methionine + Uroporphyrinogen III <-> S-Adenosyl-L-homocysteine + proton + Precorrin 1 | cytosol | - | g.207043.CDS.1315 or g.207043.CDS.2554 | -
S adenosyl L methionine precorrin 1 C methyltransferase | S-Adenosyl-L-methionine + Precorrin 1 <-> S-Adenosyl-L-homocysteine + dihydrosirohydrochlorin | cytosol | - | g.207043.CDS.1315 or g.207043.CDS.2554 | -
sirohydrochlorin dehydrogenase (NAD) | dihydrosirohydrochlorin + Nicotinamide adenine dinucleotide -> proton + Nicotinamide adenine dinucleotide - reduced + sirohydrochlorin | cytosol | 1.3.1.76 | unknown gene | -
sirohydrochlorin ferrochelatase | Fe2+ + sirohydrochlorin -> 3 proton + Siroheme | cytosol | 4.99.1.4 | g.207043.CDS.2554 or g.207043.CDS.2170 | -

Genes: g.207043.CDS.2068, g.207043.CDS.4301, g.207043.CDS.1315, g.207043.CDS.2554, g.207043.CDS.2170